One subsystem of . (ModelSEED/MicrobiomeNotebooks), a genome-scale metabolic model of Coprococcus eutactus ATCC 27759: 12 reactions and 2 genes.
The model file names no subsystems; reactions are grouped by the subsystem or pathway that their identifiers have in BiGG, VMH, KEGG or MetaCyc, so a group may be only a fragment of its pathway.

1. Hexanoyl-CoA:acetyl-CoA C-acyltransferase, EC 2.3.1.16
   CoA + 3-Oxooctanoyl-CoA -> Acetyl-CoA + Hexanoyl-CoA  (cytosol)
   Genes: MKNBNH_07130

2. butanoyl-CoA:acetyl-CoA C-butanoyltransferase, EC 2.3.1.16, 2.3.1.9
   Acetyl-CoA + Butyryl-CoA <-> CoA + 3-Oxohexanoyl-CoA  (cytosol)
   Genes: MKNBNH_07130 or MKNBNH_07130

3. (S)-Hydroxydecanoyl-CoA hydro-lyase, EC 4.2.1.17, 4.2.1.74
   (S)-Hydroxydecanoyl-CoA <-> H2O + (2E)-Decenoyl-CoA  (cytosol)
   Genes: MKNBNH_07125

4. (S)-3-Hydroxydodecanoyl-CoA hydro-lyase, EC 4.2.1.17, 4.2.1.74
   (S)-3-Hydroxydodecanoyl-CoA <-> H2O + (2E)-Dodecenoyl-CoA  (cytosol)
   Genes: MKNBNH_07125

5. (S)-3-Hydroxyhexadecanoyl-CoA hydro-lyase, EC 4.2.1.17, 4.2.1.74
   (S)-3-Hydroxyhexadecanoyl-CoA <-> H2O + (2E)-Hexadecenoyl-CoA  (cytosol)
   Genes: MKNBNH_07125

6. Octanoyl-CoA:acetyl-CoA C-acyltransferase, EC 2.3.1.16
   CoA + 3-Oxodecanoyl-CoA -> Acetyl-CoA + Octanoyl-CoA  (cytosol)
   Genes: MKNBNH_07130

7. myristoyl-CoA:acetylCoA C-myristoyltransferase, EC 2.3.1.155, 2.3.1.16
   CoA + 3-Oxopalmitoyl-CoA -> Acetyl-CoA + Myristoyl-CoA  (cytosol)
   Genes: MKNBNH_07130

8. (S)-Hydroxyoctanoyl-CoA hydro-lyase, EC 4.2.1.17, 4.2.1.74
   (S)-Hydroxyoctanoyl-CoA <-> H2O + (2E)-Octenoyl-CoA  (cytosol)
   Genes: MKNBNH_07125

9. Decanoyl-CoA:acetyl-CoA C-acyltransferase, EC 2.3.1.16
   CoA + 3-Oxododecanoyl-CoA -> Acetyl-CoA + Decanoyl-CoA  (cytosol)
   Genes: MKNBNH_07130

10. (S)-3-Hydroxytetradecanoyl-CoA hydro-lyase, EC 4.2.1.17, 4.2.1.74
   (S)-3-Hydroxytetradecanoyl-CoA <-> H2O + (2E)-Tetradecenoyl-CoA  (cytosol)
   Genes: MKNBNH_07125

11. (S)-Hydroxyhexanoyl-CoA hydro-lyase, EC 4.2.1.-, 4.2.1.17, 4.2.1.74
   (S)-Hydroxyhexanoyl-CoA <-> H2O + (2E)-Hexenoyl-CoA  (cytosol)
   Genes: MKNBNH_07125

12. Lauroyl-CoA:acetyl-CoA C-acyltransferase, EC 2.3.1.16
   CoA + 3-Oxotetradecanoyl-CoA -> Acetyl-CoA + Lauroyl-CoA  (cytosol)
   Genes: MKNBNH_07130

Subsystem: Fatty acid elongation